Phosphonate and phosphinate metabolism in Bacteroides stercoris ATCC 43183
Subsystem of 449673.7 (emmamglass/ProbioticsAndWomensHealth), a genome-scale metabolic model of Bacteroides stercoris ATCC 43183. It holds 5 reactions and 5 genes.
The model file names no subsystems; reactions are grouped by the subsystem or pathway that their identifiers have in BiGG, VMH, KEGG or MetaCyc, so a group may be only a fragment of its pathway.
Identifiers like lbq:CKQ53_06560 are KEGG genes, often of other species, which seem to stand in for this genome's matching genes.

- 3-Phosphonopyruvate -> Phosphoenolpyruvate + H+ in the cytosol. Phosphoenolpyruvate 2,3-phosphonomutase (EC 5.4.2.9), encoded by lbq:CKQ53_06560.
- Demethylphosphinothricin + Acetyl-CoA <-> N-Adpt + CoA + H+ in the cytosol. acetyl-CoA:demethylphosphinothricin N-acetyltransferase (EC 2.3.1.-, 2.3.1.183), encoded by ssia:A7J05_20630.
- Ciliatine + Pyruvate <-> L-Alanine + Phosphonoacetaldehyde in the cytosol. (2-Aminoethyl)phosphonate:pyruvate aminotransferase (EC 2.6.1.37), encoded by bun:Bun01g_35850.
- Phosphonoacetaldehyde + H2O -> Acetaldehyde + Phosphate + H+ in the cytosol. 2-Phosphonoacetaldehyde phosphonohydrolase (EC 3.11.1.1), encoded by bun:Bun01g_35860.
- H+ + 3-Phosphonopyruvate -> CO2 + Phosphonoacetaldehyde in the cytosol. 3-phosphonopyruvate carboxy-lyase (EC 4.1.1.82), encoded by bfr:BF1833.